Purine metabolism in Finegoldia magna
Subsystem of 1260.177 (emmamglass/PATHGENN), a genome-scale metabolic model of Finegoldia magna. It holds 76 reactions and 77 genes.
The model file names no subsystems; reactions are grouped by the subsystem or pathway that their identifiers have in BiGG, VMH, KEGG or MetaCyc, so a group may be only a fragment of its pathway.
Gene identifiers with a prefix, such as brk:CWS35_01960, appear to be sequence matches in KEGG and can belong to other species.

- PPi + APS => Sulfate + ATP in the cytosol. Sulfate Adenylyltransferase (EC 2.7.7.4), encoded by brk:CWS35_01960 or hhl:Halha_2370 or pmob:HG718_01310 or ccm:Ccan_09130 or nmv:NITMOv2_0338 or gak:X907_0578 or ksc:CD178_02331.
- ATP + APS <=> 3-phosphoadenylylsulfate + ADP + H+ in the cytosol. Adenylylsulfate Kinase (EC 2.7.1.25), encoded by brk:CWS35_01960 or hhl:Halha_2370 or mup:A0256_17790 or pmob:HG718_01310 or nmv:NITMOv2_0338 or gak:X907_0578 or ksc:CD178_02331.
- dAMP + ATP + H+ <=> dADP + ADP in the cytosol. Atp:Damp Phosphotransferase (EC 2.7.4.11, 2.7.4.3), encoded by fma:FMG_0176.
- ADP + trdrd <=> H2O + dADP + trdox in the cytosol. 2'-Deoxyadenosine 5'-diphosphate:oxidized-thioredoxin (EC 1.17.4.1), encoded by fma:FMG_1236 or fma:FMG_1316.
- Phosphoenolpyruvate + H+ + dADP <=> Pyruvate + dATP in the cytosol. dATP:pyruvate 2-O-phosphotransferase (EC 2.7.1.40), encoded by fma:FMG_1001.
- GDP + Phosphoenolpyruvate + H+ <=> Pyruvate + GTP in the cytosol. GTP:pyruvate 2-O-phosphotransferase (EC 2.7.1.40), encoded by fma:FMG_1001.
- Phosphoenolpyruvate + H+ + dGDP <=> Pyruvate + dGTP in the cytosol. dATP:pyruvate O2-phosphotransferase (EC 2.7.1.40), encoded by fma:FMG_1001.
- GTP + trdrd <=> dGTP + H2O + trdox in the cytosol. 2'-Deoxyguanosine 5'-Triphosphate:Oxydized-Thioredoxin 2'-Oxidoreductase (EC 1.17.4.2), encoded by cace:CACET_c36640.
- H2O + dGTP => PPi + 2 H+ + dGMP in the cytosol. 2'-Deoxyguanosine 5'-triphosphate diphosphohydrolase (EC 3.6.1.-, 3.6.1.19), encoded by fma:FMG_0573.
- dGMP + H2O => Deoxyguanosine + Phosphate in the cytosol. 2'-Deoxyguanosine 5'-monophosphate phosphohydrolase (EC 3.1.3.5), encoded by ocn:CUC15_17340 or gpa:GPA_27650 or nmk:CHR53_23625 or bana:BARAN1_0251 or panc:E2636_11675 or flu:CHH17_05025 or bsm:BSM4216_1279.
- H2O + dGTP <=> Triphosphate + Deoxyguanosine + H+ in the cytosol. dGTP triphosphohydrolase (EC 3.1.5.1), encoded by fma:FMG_0825.
- ATP + H+ + dGMP <=> dGDP + ADP in the cytosol. Dgmp Phosphotransferase (EC 2.7.4.12, 2.7.4.8), encoded by fma:FMG_0657.
- GDP + trdrd <=> H2O + dGDP + trdox in the cytosol. 2'-Deoxyguanosine 5'-diphosphate:oxidized-thioredoxin (EC 1.17.4.1), encoded by fma:FMG_1236 or fma:FMG_1316.
- ATP + trdrd <=> dATP + H2O + trdox in the cytosol. 2'-Deoxyadenosine 5'-Triphosphate:Oxydized-Thioredoxin 2'-Oxidoreductase (EC 1.17.4.2), encoded by cace:CACET_c36640.
- ATP + AMP + H+ <=> 2 ADP in the cytosol. Adenylokinase (EC 2.7.4.3), encoded by fma:FMG_0176.
- ATP => cAMP + PPi + H+ in the cytosol. Adenylate Cyclase, Nucleus (EC 4.6.1.1), encoded by lbo:LBWT_16550 or spkc:KC8_06955 or fma:FMG_0704 or hau:Haur_2161 or ter:Tery_3412 or len:LEP3755_10520 or bof:FQV39_14950 or arp:NIES39_E02730 or aba:Acid345_2395 or arp:NIES39_A07050 or ccx:COCOR_04000 or lfs:HFV01_24045 or msl:Msil_1887.
- H2O + cAMP => AMP + H+ in the cytosol. Adenosine 3',5'-Phosphate 5'-Nucleotidohydrolase, Nucleus (EC 3.1.4.17, 3.1.4.53), encoded by eio:H9L01_08020.
- GTP => cGMP + PPi + H+ in the cytosol. Guanylate Cyclase, Nucleus (EC 4.6.1.1, 4.6.1.2), encoded by lbo:LBWT_16550 or spkc:KC8_06955 or fma:FMG_0704 or hau:Haur_2161 or ter:Tery_3412 or len:LEP3755_10520 or bof:FQV39_14950 or arp:NIES39_E02730 or aba:Acid345_2395 or arp:NIES39_A07050 or ccx:COCOR_04000 or lfs:HFV01_24045 or msl:Msil_1887.
- H2O + AMP => Adenosine + Phosphate in the cytosol. 5'-Nucleotidase (EC 3.1.3.5), encoded by ocn:CUC15_17340 or gpa:GPA_27650 or nmk:CHR53_23625 or bana:BARAN1_0251 or panc:E2636_11675 or flu:CHH17_05025 or bsm:BSM4216_1279.
- Phosphate + Adenosine <=> Adenine + Ribose 1-phosphate in the cytosol. Purine Nucleoside Phosphorylase (EC 2.4.2.1), encoded by apv:Apar_0977 or fma:FMG_0404.
- Adenine + deoxyribose-1-phosphate => Phosphate + Deoxyadenosine in the cytosol. Deoxyadenosine:orthophosphate ribosyltransferase (EC 2.4.2.1), encoded by apv:Apar_0977 or fma:FMG_0404.
- H2O + AMP <=> alpha-D-Ribose 5-phosphate + Adenine in the cytosol. Amp Phosphoribohydrolase (EC 3.2.2.4), encoded by hmar:HVMH_2005.
- PRPP + Adenine => PPi + AMP + H+ in the cytosol. ADENPRIBOSYLTRAN-RXN (EC 2.4.2.7, 2.4.2.8), encoded by fma:FMG_0995 or syf:Synpcc7942_2454 or fma:FMG_0806 or fma:FMG_0397.
- H2O + Adenosine <=> Adenine + beta-D-Ribofuranose in the cytosol. N-Ribosyladenine Ribohydrolase (EC 3.2.2.1, 3.2.2.7), encoded by tta:Theth_1215.
- H2O + Inosine <=> HYXN + beta-D-Ribofuranose in the cytosol. Inosinase (EC 3.2.2.1, 3.2.2.2), encoded by tta:Theth_1215.
- HYXN + Ribose 1-phosphate => Phosphate + Inosine in the cytosol. Inosine:Phosphate Alpha-D-Ribosyltransferase (EC 2.4.2.1, 2.4.2.15), encoded by apv:Apar_0977 or fma:FMG_0404.
- IMP + H2O <=> Inosine + Phosphate in the cytosol. 5'-AMP nucleotidase (EC 3.1.3.5, 3.1.3.99), encoded by ocn:CUC15_17340 or gpa:GPA_27650 or nmk:CHR53_23625 or bana:BARAN1_0251 or panc:E2636_11675 or flu:CHH17_05025 or bsm:BSM4216_1279.
- HYXN + deoxyribose-1-phosphate => Deoxyinosine + Phosphate in the cytosol. Deoxyinosine:orthophosphate ribosyltransferase (EC 2.4.2.1, 2.4.2.4), encoded by apv:Apar_0977 or fma:FMG_0404.
- PRPP + HYXN => PPi + H+ + IMP in the cytosol. Hypoxanthine Phosphoribosyltransferase (EC 2.4.2.8), encoded by fma:FMG_0995 or fma:FMG_0806.
- H2O + NAD + IMP <=> NADH + H+ + XMP in the cytosol. IMP dehydrogenase (EC 1.1.1.205), encoded by fma:FMG_0309 or tpi:TREPR_0226.
- XMP + H2O => Xanthosine + Phosphate in the cytosol. Xanthosine 5'-Phosphate Phosphohydrolase (EC 3.1.3.5), encoded by ocn:CUC15_17340 or gpa:GPA_27650 or nmk:CHR53_23625 or bana:BARAN1_0251 or panc:E2636_11675 or flu:CHH17_05025 or bsm:BSM4216_1279.
- H2O + Xanthosine <=> D-Ribose + XAN in the cytosol. RXN0-363 (EC 3.2.2.1, 3.2.2.8), encoded by tta:Theth_1215.
- XAN + Ribose 1-phosphate => Phosphate + Xanthosine in the cytosol. Xanthosine:Orthophosphate Ribosyltransferase (EC 2.4.2.-, 2.4.2.1), encoded by apv:Apar_0977 or fma:FMG_0404.
- PRPP + XAN => PPi + H+ + XMP in the cytosol. Xmp:Pyrophosphate Phosphoribosyltransferase (EC 2.4.2.22, 2.4.2.8), encoded by fma:FMG_0995 or fma:FMG_1031 or fma:FMG_0806.
- ATP + NH3 + XMP => PPi + AMP + 3 H+ + GMP in the cytosol. Gmp Synthetase (EC 6.3.4.1, 6.3.5.2), encoded by fma:FMG_0314.
- GMP + H2O <=> Guanosine + Phosphate in the cytosol. 5'-AMP nucleotidase (EC 3.1.3.5), encoded by ocn:CUC15_17340 or gpa:GPA_27650 or nmk:CHR53_23625 or bana:BARAN1_0251 or panc:E2636_11675 or flu:CHH17_05025 or bsm:BSM4216_1279.
- H2O + Guanosine <=> Guanine + beta-D-Ribofuranose in the cytosol. Guanosine ribohydrolase (EC 3.2.2.1), encoded by tta:Theth_1215.
- Guanine + deoxyribose-1-phosphate => Phosphate + Deoxyguanosine in the cytosol. Deoxyguanosine:orthophosphate ribosyltransferase (EC 2.4.2.1, 2.4.2.4), encoded by apv:Apar_0977 or fma:FMG_0404.
- Guanine + Ribose 1-phosphate => Phosphate + Guanosine in the cytosol. Purine Nucleoside Phosphorylase (EC 2.4.2.1, 2.4.2.15), encoded by apv:Apar_0977 or fma:FMG_0404.
- PRPP + Guanine => PPi + H+ + GMP in the cytosol. Diphosphate 5-Phospho-Alpha-D-Ribosyltransferase (EC 2.4.2.22, 2.4.2.7, 2.4.2.8), encoded by fma:FMG_0995 or fma:FMG_1031 or syf:Synpcc7942_2454 or fma:FMG_0806 or fma:FMG_0397.
- ATP + H+ + GMP <=> ADP + GDP in the cytosol. Guanylate Kinase (EC 2.7.4.8), encoded by fma:FMG_0657.
- H2O + ATP + L-Glutamine + XMP => PPi + AMP + L-Glutamate + 3 H+ + GMP in the cytosol. GMP synthase (EC 6.3.5.2), encoded by fma:FMG_0314.
- H2O + NAD + XAN <=> Urate + NADH + H+ in the cytosol. Xanthine Dehydrogenase (EC 1.1.1.204, 1.17.1.4), encoded by bsu:BSU32510 or mtho:MOTHE_c19970.
- NADH + O2 + H+ + Urate => 5-Hydroxyisourate + H2O + NAD in the cytosol. Urate,Nadh:Oxygen Oxidoreductase (5-Hydroxyisourate Forming) (EC 1.14.13.113), encoded by kgy:EHF36_08190.
- H2O + 5-Hydroxyisourate <=> 5-Hydroxy-2-oxo-4-ureido-2,5-dihydro-1H-imidazole-5-carboxylate + H+ in the cytosol. 5-Hydroxyisourate amidohydrolase (EC 3.5.2.17), no gene assigned.
- H2O + NAD + HYXN <=> NADH + H+ + XAN in the cytosol. Hypoxanthine:Nad+ Oxidoreductase (EC 1.17.1.4), encoded by bsu:BSU32510 or mtho:MOTHE_c19970.
- GTP + L-Aspartate + IMP => Phosphate + GDP + 2 H+ + Adenylosuccinate in the cytosol. ADENYLOSUCCINATE-SYNTHASE-RXN (EC 6.3.4.4), encoded by fma:FMG_0136.
- Adenylosuccinate <=> AMP + Fumarate in the cytosol. 6-N-(1,2-dicarboxyethyl)AMP AMP-lyase (EC 4.3.2.2), encoded by fma:FMG_1358.
- SAICAR <=> Fumarate + AICAR in the cytosol. 6-N-(1,2-Dicarboxyethyl)Amp Amp-Lyase (EC 4.3.2.2), encoded by fma:FMG_1358.
- AICAR + 10-Formyltetrahydrofolate <=> FAICAR + Tetrahydrofolate in the cytosol. 10-Formyltetrahydrofolate:5'-phosphoribosyl-5-amino-4- (EC 2.1.2.3), encoded by fma:FMG_1360.
- 10-Formyltetrahydrofolate + GAR <=> H+ + Tetrahydrofolate + N-Formyl-GAR in the cytosol. Phosphoribosylglycinamide Formyltransferase (EC 2.1.2.2), encoded by fma:FMG_1361.
- H2O + ATP + L-Glutamine + N-Formyl-GAR => ADP + Phosphate + L-Glutamate + H+ + 5'-Phosphoribosylformylglycinamidine in the cytosol. Phosphoribosylformylglycinamidine Synthase (EC 6.3.5.3), encoded by fma:FMG_1359.
- 5'-Phosphoribosylformylglycinamidine + ATP <=> AIR + ADP + Phosphate + H+ in the cytosol. Phosphoribosylformylglycinamidine Cyclo-Ligase (EC 6.3.3.1), encoded by fma:FMG_0311 or clt:CM240_2724.
- FAICAR => H2O + IMP in the cytosol. IMP 1,2-hydrolase (decyclizing) (EC 2.1.2.3, 3.5.4.10), encoded by fma:FMG_1360.
- H2O + dAMP => Deoxyadenosine + Phosphate in the cytosol. 2'-Deoxyadenosine 5'-monophosphate phosphohydrolase (EC 3.1.3.5), encoded by ocn:CUC15_17340 or gpa:GPA_27650 or nmk:CHR53_23625 or bana:BARAN1_0251 or panc:E2636_11675 or flu:CHH17_05025 or bsm:BSM4216_1279.
- H2O + ATP => ADP + Phosphate + H+ in the cytosol. 3.6.4.9-RXN (EC 3.6.1.15, 3.6.1.3, 3.6.1.5), encoded by apv:Apar_0439 or aaxa:NCTC10138_00241 or saf:SULAZ_1426 or fma:FMG_0399 or pmuc:ING2E5A_0623 or cfm:BJL90_02685 or dvl:Dvul_0060.
- 2',3'-Cyclic GMP + H2O <=> Gp + H+ in the cytosol. 2',3'-Cyclic GMP 3'-nucleotidohydrolase (EC 3.1.4.16), encoded by nmk:CHR53_23625.
- H2O + Gp => Phosphate + Guanosine in the cytosol. 3'-nucleotidase (GMP) (EC 3.1.3.6), encoded by nmk:CHR53_23625.
- 2',3'-Cyclic AMP + H2O <=> 3'-AMP + H+ in the cytosol. 2',3'-Cyclic AMP 3'-nucleotidohydrolase (EC 3.1.4.16), encoded by nmk:CHR53_23625.
- H2O + 3'-AMP => Phosphate + Adenosine in the cytosol. 3'-Adenosine monophosphate phosphohydrolase (EC 3.1.3.6), encoded by nmk:CHR53_23625.
- ATP + GTP <=> Guanosine 5'-triphosphate,3'-diphosphate + AMP + 2 H+ in the cytosol. Gtp Diphosphokinase (EC 2.7.6.5), encoded by fma:FMG_0810 or bprl:CL2_16690.
- H2O + Guanosine 5'-triphosphate,3'-diphosphate => Phosphate + H+ + Guanosine 3',5'-bis(diphosphate) in the cytosol. Guanosine-5'-Triphosphate,3'-Diphosphate Pyrophosphatase (EC 3.6.1.11, 3.6.1.40), encoded by fma:FMG_0440.
- Guanosine 3',5'-bis(diphosphate) + H2O => GDP + PPi in the cytosol. Guanosine-3',5'-bis(diphosphate) 3'-pyrophosphohydrolase (EC 3.1.7.2), encoded by fma:FMG_0810.
- 5'-Phosphoribosyl-4-carboxy-5-aminoimidazole => 5-phosphoribosyl-5-carboxyaminoimidazole + H+ in the cytosol. 5-carboxyamino-1-(5-phospho-D-ribosyl)imidazole carboxymutase (EC 5.4.99.18), encoded by fma:FMG_0310.
- ATP + APS => AppppA + Sulfate + H+ in the cytosol. APS:ATP adenylyltransferase (EC 2.7.7.53), encoded by apb:SAR116_1362.
- H2O + AppppA <=> ATP + AMP + H+ in the cytosol. P1,P4-Bis(5'-Adenosyl)-Tetraphosphate Adenylohydrolase (EC 3.6.1.17, 3.6.1.61), encoded by bts:Btus_1250.
- ATP + ADP => Phosphate + H+ + AppppA in the cytosol. ADP:ATP adenylyltransferase (EC 2.7.7.53), encoded by apb:SAR116_1362.
- 5-Amino-4-imidazolecarboxyamide + PRPP => AICAR + PPi + H+ in the cytosol. 1-(5'-Phosphoribosyl)-5-Amino-4-Imidazolecarboxamide:Pyrophosphate Phosphoribosyltransferase (EC 2.4.2.7), encoded by syf:Synpcc7942_2454 or fma:FMG_0397.
- dITP + H2O => dIMP + PPi + 2 H+ in the cytosol. 2'-Deoxyinosine-5'-triphosphate pyrophosphohydrolase (EC 3.6.1.-, 3.6.1.19), encoded by fma:FMG_0573.
- XTP + H2O => PPi + 2 H+ + XMP in the cytosol. XTP pyrophosphohydrolase (EC 3.6.1.-, 3.6.1.19, 3.6.1.66), encoded by fma:FMG_0573.
- H2O + GTP => PPi + 2 H+ + GMP in the cytosol. GTP diphosphohydrolase (diphosphate-forming) (EC 3.6.1.19, 3.6.1.8), encoded by fma:FMG_0573.
- ITP + H2O => PPi + 2 H+ + IMP in the cytosol. Inosine 5'-triphosphate pyrophosphohydrolase (EC 3.6.1.-, 3.6.1.19, 3.6.1.8), encoded by fma:FMG_0573.
- ADP + 2 H+ + Carbamoylphosphate => ATP + CO2 + NH3 in the cytosol. ATP:carbamate phosphotransferase (EC 2.7.2.2), encoded by fma:FMG_1016.
- ADPribose + H2O => AMP + 2 H+ + ribose-5-phosphate in the cytosol. Adp-Ribose Pyrophosphatase (EC 3.6.1.-, 3.6.1.13, 3.6.1.21), encoded by bkw:BkAM31D_06240 or fma:FMG_0836.
- H2O + L-Glutamine + PRPP => 5-Phosphoribosylamine + PPi + L-Glutamate + H+ in the cytosol. Glutamine Ribosylpyrophosphate 5-Phosphate Amidotransferase (EC 2.4.2.14), encoded by fma:FMG_1362.
- ATP + L-Aspartate + 5'-Phosphoribosyl-4-carboxy-5-aminoimidazole => ADP + Phosphate + 2 H+ + SAICAR in the cytosol. Phosphoribosylaminoimidazole-Succinocarboxamide Synthetase (EC 6.3.2.6), encoded by fma:FMG_1363.

Genes: brk:CWS35_01960, hhl:Halha_2370, pmob:HG718_01310, ccm:Ccan_09130, nmv:NITMOv2_0338, gak:X907_0578, ksc:CD178_02331, mup:A0256_17790, fma:FMG_0176, lbo:LBWT_16550, spkc:KC8_06955, fma:FMG_0704, hau:Haur_2161, ter:Tery_3412, len:LEP3755_10520, bof:FQV39_14950, arp:NIES39_E02730, aba:Acid345_2395, arp:NIES39_A07050, ccx:COCOR_04000, lfs:HFV01_24045, msl:Msil_1887, ocn:CUC15_17340, gpa:GPA_27650, nmk:CHR53_23625, bana:BARAN1_0251, panc:E2636_11675, flu:CHH17_05025, bsm:BSM4216_1279, apv:Apar_0977, fma:FMG_0404, hmar:HVMH_2005, fma:FMG_0995, fma:FMG_0806, syf:Synpcc7942_2454, fma:FMG_0397, fma:FMG_1031, apv:Apar_0439, aaxa:NCTC10138_00241, saf:SULAZ_1426, fma:FMG_0399, pmuc:ING2E5A_0623, cfm:BJL90_02685, dvl:Dvul_0060, cace:CACET_c36640, bsu:BSU32510, mtho:MOTHE_c19970, fma:FMG_0309, tpi:TREPR_0226, fma:FMG_0311, clt:CM240_2724, fma:FMG_0810, bprl:CL2_16690, kgy:EHF36_08190, fma:FMG_0657, fma:FMG_1236, fma:FMG_1316, fma:FMG_0440, fma:FMG_0310, apb:SAR116_1362, fma:FMG_1360, fma:FMG_0573, fma:FMG_1358, fma:FMG_1016, bkw:BkAM31D_06240, fma:FMG_0836, fma:FMG_0136, tta:Theth_1215, fma:FMG_1361, fma:FMG_1359, fma:FMG_1362, fma:FMG_0825, bts:Btus_1250, fma:FMG_0314, fma:FMG_1001, fma:FMG_1363, eio:H9L01_08020